One subsystem of iNmo686_input (zoey-rw/soil_microbe_GEMs), a genome-scale metabolic model of an organism or community that the file does not name: 13 reactions and 14 genes.
The model file names no subsystems; reactions are grouped by the subsystem or pathway that their identifiers have in BiGG, VMH, KEGG or MetaCyc, so a group may be only a fragment of its pathway.

- H2O + N-Acetylornithine <=> Acetate + Ornithine in the cytosol. N2-Acetyl-L-ornithine amidohydrolase (EC 3.5.1.14, 3.5.1.16), encoded by NITMOv2_RS21125.
- Ornithine + Carbamoylphosphate <=> Phosphate + H+ + Citrulline in the cytosol. Carbamoyl-phosphate:L-ornithine carbamoyltransferase (EC 2.1.3.3), encoded by NITMOv2_RS01800.
- NADP + L-Proline <=> NADPH + 2 H+ + 1-Pyrroline-5-carboxylate in the cytosol. L-Proline:NADP+ 5-oxidoreductase (EC 1.5.1.2), encoded by NITMOv2_RS02910.
- L-Glutamate5-semialdehyde <=> H2O + H+ + 1-Pyrroline-5-carboxylate in the cytosol. L-glutamate 5-semialdehyde dehydratase (spontaneous), no gene assigned.
- 2-Oxoglutarate + N-Acetylornithine <=> L-Glutamate + 2-Acetamido-5-oxopentanoate in the cytosol. N2-Acetyl-L-ornithine:2-oxoglutarate aminotransferase (EC 2.6.1.11), encoded by NITMOv2_RS01795.
- ATP + L-Glutamate <=> ADP + L-Glutamyl 5-phosphate in the cytosol. ATP:L-glutamate 5-phosphotransferase (EC 2.7.2.11), encoded by NITMOv2_RS04480.
- NADP + Phosphate + L-Glutamate5-semialdehyde <=> NADPH + H+ + L-Glutamyl 5-phosphate in the cytosol. L-Glutamate-5-semialdehyde:NADP+ 5-oxidoreductase (phosphorylationg) (EC 1.2.1.41), encoded by NITMOv2_RS07800 or NITMOv2_RS15385.
- Acetyl-CoA + L-Glutamate <=> CoA + H+ + N-Acetyl-L-glutamate in the cytosol. Acetyl-CoA:L-glutamate N-acetyltransferase (EC 2.3.1.1), encoded by NITMOv2_RS06955 or NITMOv2_RS08065.
- ATP + N-Acetyl-L-glutamate => ADP + n-acetylglutamyl-phosphate in the cytosol. ATP:N-acetyl-L-glutamate 5-phosphotransferase (EC 2.7.2.8), encoded by NITMOv2_RS00950 or NITMOv2_RS00950.
- NADP + Phosphate + 2-Acetamido-5-oxopentanoate <=> NADPH + H+ + n-acetylglutamyl-phosphate in the cytosol. N-Acetyl-L-glutamate-5-semialdehyde:NADP+ 5-oxidoreductase (EC 1.2.1.38), encoded by NITMOv2_RS08070.
- Carbamoylphosphate + N-Acetylornithine <=> Phosphate + H+ + N-Acetyl-L-citrulline in the cytosol. carbamoyl-phosphate:N2-acetyl-L-ornithine carbamoyltransferase (EC 2.1.3.9), encoded by NITMOv2_RS14660.
- L-Arginine + H+ => CO2 + Agmatine in the cytosol. L-Arginine carboxy-lyase (EC 4.1.1.19), encoded by NITMOv2_RS19750.
- H2O + Agmatine => Urea + Putrescine in the cytosol. Agmatine amidinohydrolase (EC 3.5.3.11), encoded by NITMOv2_RS19745.

Genes: NITMOv2_RS04480, NITMOv2_RS06955, NITMOv2_RS08065, NITMOv2_RS21125, NITMOv2_RS02910, NITMOv2_RS01800, NITMOv2_RS01795, NITMOv2_RS00950, NITMOv2_RS07800, NITMOv2_RS15385, NITMOv2_RS08070, NITMOv2_RS14660, NITMOv2_RS19750, NITMOv2_RS19745

Subsystem: Arginine and proline metabolism